One subsystem of Gut microbiome atlas model msp_0221, a genome-scale metabolic model of Acidaminococcus intestini (metagenomic species pangenome msp_0221): 13 reactions.
The model file names no subsystems; reactions are grouped by the subsystem or pathway that their identifiers have in BiGG, VMH, KEGG or MetaCyc, so a group may be only a fragment of its pathway.

- H2O + Glycerophosphocholine → Glycerol-3-phosphate + Choline in the cytosol. sn-Glycero-3-phosphocholine glycerophosphohydrolase (EC 3.1.4.2, 3.1.4.46), no gene assigned.
- FAD + Glycerol-3-phosphate ⇌ Glycerone-phosphate + FADH2 in the cytosol. sn-Glycerol-3-phosphate:(acceptor) 2-oxidoreductase (EC 1.1.99.5), no gene assigned.
- NADH + H+ + Glycerone-phosphate → NAD + Glycerol-3-phosphate in the cytosol. sn-Glycerol-3-phosphate:NAD+ 2-oxidoreductase (EC 1.1.1.8, 1.1.1.94, 1.1.1.261), no gene assigned.
- CTP + Glycerol-3-phosphate ⇌ PPi + CDPglycerol in the cytosol. CTP:sn-glycerol-3-phosphate cytidylyltransferase (EC 2.7.7.39), no gene assigned.
- NADPH + H+ + Glycerone-phosphate → NADP + Glycerol-3-phosphate in the cytosol. sn-Glycerol-3-phosphate:NADP+ 2-oxidoreductase (EC 1.1.1.261, 1.1.1.94), no gene assigned.
- H2O + Glycerophosphoethanolamine → Glycerol-3-phosphate + Aminoethanol in the cytosol. sn-Glycero-3-phosphoethanolamine glycerophosphohydrolase (EC 3.1.4.2, 3.1.4.46), no gene assigned.
- Aminoethanol → NH3 + Acetaldehyde in the cytosol. Ethanolamine ammonia-lyase (EC 4.3.1.7), no gene assigned.
- CTP + Phosphocholine ⇌ PPi + CDPcholine in the cytosol. CTP:choline-phosphate cytidylyltransferase (EC 2.7.7.15), no gene assigned.
- CTP + 1,2-diacyl-sn-glycerol 3-phosphate ⇌ PPi + CDP-diacylglycerol in the cytosol. CTP:phosphatidate cytidyltransferase (EC 2.7.7.41), no gene assigned.
- H+ + ps_BS → CO2 + Phosphatidylethanolamine in the cytosol. Phsophatidyl-L-serine carboxy-lyase (EC 4.1.1.65), no gene assigned.
- H2O + Phosphatidylethanolamine → Carboxylic acid + H+ + L-1-Lysophosphatidylethanolamine in the cytosol. Phosphatidylethanolamine 1-acylhydrolase (EC 3.1.1.32), no gene assigned.
- NADPH + H+ + Acylglycerone phosphate → NADP + 1-Acyl-sn-glycerol 3-phosphate in the cytosol. rxn06233 (EC 1.1.1.101), no gene assigned.
- 2 Phosphatidylglycerol ⇌ Glycerol + Cardiolipin in the cytosol. cardiolipin synthase (EC 2.7.8.-), no gene assigned.

Subsystem: Glycerophospholipid metabolism